One subsystem of 6D02 (sirno/niche_expansion_data), a genome-scale metabolic model of an organism or community that the file does not name: 3 reactions and 3 genes.
The model file names no subsystems; reactions are grouped by the subsystem or pathway that their identifiers have in BiGG, VMH, KEGG or MetaCyc, so a group may be only a fragment of its pathway.

1. Adenylate kinase
   CMP + CTP ⇌ 2 CDP  (cytosol)
   Genes: SEED_fig_226_8_peg_1729

2. Adenylate kinase
   CTP + DCMP ⇌ CDP + DCDP  (cytosol)
   Genes: SEED_fig_226_8_peg_1729

3. Sulfate adenylyltransferase, EC 2.7.7.4
   ATP + H+ + Sulfate → Adenosine 5'-phosphosulfate + Diphosphate  (cytosol)
   Genes: SEED_fig_226_8_peg_1677 and SEED_fig_226_8_peg_1678

Genes: SEED_fig_226_8_peg_1729, SEED_fig_226_8_peg_1677, SEED_fig_226_8_peg_1678

Subsystem: Nucleotides